Lactobacillus delbrueckii subsp. delbrueckii strain TUA4408L (Tjmoutinho/Lactobacillus): Fatty acid biosynthesis
Organism: Lactobacillus delbrueckii subsp. delbrueckii
18 reactions and 4 genes.
The model file names no subsystems; reactions are grouped by the subsystem or pathway that their identifiers have in BiGG, VMH, KEGG or MetaCyc, so a group may be only a fragment of its pathway.

- NADH + 2 H+ + (2E)-Dodecenoyl-[acp] -> NAD + Dodecanoyl-ACP in the cytosol. Dodecanoyl-[acyl-carrier protein]:malonyl-CoA C-acyltransferase(decarboxylating, oxoacyl- and enoyl-reducing) (EC 1.3.1.9, 2.3.1.86), encoded by 83684_._7_._peg_._1912.
- Dodecanoyl-ACP + Malonyl-acyl-carrierprotein- -> CO2 + 3-oxotetradecanoyl-acp + ACP in the cytosol. dodecanoyl-[acyl-carrier-protein]:malonyl-[acyl-carrier-protein] C-acyltransferase (decarboxylating) (EC 2.3.1.179, 2.3.1.180, 2.3.1.41), encoded by 83684_._7_._peg_._1902 and 83684_._7_._peg_._1906.
- CoA + H+ + hexadecanoyl-acp <-> Palmitoyl-CoA + ACP in the cytosol. [Acyl-carrier-protein] acetyltransferase, encoded by 83684_._7_._peg_._1904.
- H+ + Malonyl-CoA + ACP <-> CoA + Malonyl-acyl-carrierprotein- in the cytosol. Malonyl-CoA:[acyl-carrier-protein] S-malonyltransferase (EC 2.3.1.39, 2.3.1.85, 2.3.1.86), encoded by 83684_._7_._peg_._1904.
- Butyryl-ACP + Malonyl-acyl-carrierprotein- -> CO2 + 3-Oxohexanoyl-[acp] + ACP in the cytosol. butyryl-[acyl-carrier protein]:malonyl-[acyl-carrier-protein] C-acyltransferase (decarboxylating) (EC 2.3.1.179, 2.3.1.180, 2.3.1.41), encoded by 83684_._7_._peg_._1902 and 83684_._7_._peg_._1906.
- Acetyl-CoA + ACP <-> CoA + Acetyl-ACP in the cytosol. acetyl-CoA:[acyl-carrier-protein] S-acetyltransferase (EC 2.3.1.179, 2.3.1.180, 2.3.1.38), encoded by 83684_._7_._peg_._1902 and 83684_._7_._peg_._1906.
- Malonyl-acyl-carrierprotein- + Acetyl-ACP -> CO2 + Acetoacetyl-ACP + ACP in the cytosol. Acyl-[acyl-carrier-protein]:malonyl-[acyl-carrier-protein] C-acyltransferase (decarboxylating) (EC 2.3.1.179, 2.3.1.180, 2.3.1.41), encoded by 83684_._7_._peg_._1902 and 83684_._7_._peg_._1906.
- H+ + Hexanoyl-ACP + Malonyl-acyl-carrierprotein- -> CO2 + 3-oxooctanoyl-acp + ACP in the cytosol. hexanoyl-[acyl-carrier protein]:malonyl-[acyl-carrier-protein] C-acyltransferase (decarboxylating) (EC 2.3.1.179, 2.3.1.180, 2.3.1.41), encoded by 83684_._7_._peg_._1902 and 83684_._7_._peg_._1906.
- Decanoyl-ACP + Malonyl-acyl-carrierprotein- -> CO2 + 3-oxododecanoyl-acp + ACP in the cytosol. Decanoyl-[acyl-carrier protein]:malonyl-[acyl-carrier-protein] C-acyltransferase (decarboxylating) (EC 2.3.1.179, 2.3.1.180, 2.3.1.41), encoded by 83684_._7_._peg_._1902 and 83684_._7_._peg_._1906.
- Myristoyl-ACP + Malonyl-acyl-carrierprotein- -> CO2 + 3-oxohexadecanoyl-acp + ACP in the cytosol. Tetradecanoyl-[acyl-carrier protein]:malonyl-[acyl-carrier-protein] C-acyltransferase (decarboxylating) (EC 2.3.1.179, 2.3.1.180, 2.3.1.41), encoded by 83684_._7_._peg_._1902 and 83684_._7_._peg_._1906.
- Octanoyl-ACP + Malonyl-acyl-carrierprotein- -> CO2 + 3-oxodecanoyl-acp + ACP in the cytosol. Octanoyl-[acyl-carrier protein]:malonyl-[acyl-carrier-protein] C-acyltransferase (decarboxylating) (EC 2.3.1.179, 2.3.1.180, 2.3.1.41), encoded by 83684_._7_._peg_._1902 and 83684_._7_._peg_._1906.
- NADH + 2 H+ + (2E)-Decenoyl-[acp] -> NAD + Decanoyl-ACP in the cytosol. Decanoyl-[acyl-carrier protein]:malonyl-CoA C-acyltransferase(decarboxylating, oxoacyl- and enoyl-reducing) (EC 1.3.1.9, 2.3.1.86), encoded by 83684_._7_._peg_._1912.
- NADH + 2 H+ + But-2-enoyl-[acyl-carrier protein] -> NAD + Butyryl-ACP in the cytosol. Butyryl-[acyl-carrier protein]:malonyl-CoA C-acyltransferase(decarboxylating, oxoacyl- and enoyl-reducing) (EC 1.3.1.9, 2.3.1.86), encoded by 83684_._7_._peg_._1912.
- NADH + H+ + (2E)-Octadecenoyl-[acp] <-> NAD + Stearoyl-[acyl-carrier protein] in the cytosol. rxn07579 (EC 1.3.1.-, 1.3.1.9), encoded by 83684_._7_._peg_._1912.
- NADH + H+ + (2E)-Octenoyl-[acp] -> NAD + Octanoyl-ACP in the cytosol. Octanoyl-[acyl-carrier protein]:malonyl-CoA C-acyltransferase(decarboxylating, oxoacyl- and enoyl-reducing) (EC 1.3.1.9, 2.3.1.86), encoded by 83684_._7_._peg_._1912.
- NADH + H+ + (2E)-Hexadecenoyl-[acp] -> NAD + hexadecanoyl-acp in the cytosol. Hexadecanoyl-[acyl-carrier protein]:malonyl-CoA C-acyltransferase(decarboxylating, oxoacyl- and enoyl-reducing) (EC 1.3.1.9, 2.3.1.86), encoded by 83684_._7_._peg_._1912.
- NADH + 2 H+ + (2E)-Tetradecenoyl-[acp] -> NAD + Myristoyl-ACP in the cytosol. Tetradecanoyl-[acyl-carrier protein]:malonyl-CoA C-acyltransferase(decarboxylating, oxoacyl- and enoyl-reducing) (EC 1.3.1.9, 2.3.1.86), encoded by 83684_._7_._peg_._1912.
- NADH + H+ + (2E)-Hexenoyl-[acp] -> NAD + Hexanoyl-ACP in the cytosol. Hexanoyl-[acyl-carrier protein]:malonyl-CoA C-acyltransferase(decarboxylating, oxoacyl- and enoyl-reducing) (EC 1.3.1.9, 2.3.1.86), encoded by 83684_._7_._peg_._1912.